# Quorum sensing - Melissococcus plutonius DAT561
KEGG pathway mpx02024
Organism: Melissococcus plutonius DAT561 (Prokaryotes > Bacteria > Bacilli > Melissococcus)
The steps and any description are KEGG's general ones. This genome's genes are matched to them by orthology.
Class: Cellular Processes > Cellular community - prokaryotes

Quorum sensing (QS) is a regulatory system that allows bacteria to share information about cell density and adjust gene expression accordingly. All QS bacteria produce and release chemical signal molecules called autoinducers (AIs) that increase in concentration as a function of cell density. The most commonly studied AIs belong to one of the following three categories: acylated homoserine lactones, also referred to as AI-1, used by Gram-negative bacteria; peptide signals, used by Gram-positive bacteria; and AI-2, used by both Gram-negative and Gram-positive bacteria. QS can be divided into at least 4 steps: production of AIs by the bacterial cell; release of AIs, either actively or passively, into the surrounding environment; recognition of AIs by specific receptors; and leading to changes in gene regulation once they exceed a threshold concentration. The processes controlled by QS include virulence, competence, conjugation, antibiotic production, motility, sporulation, and biofilm formation.

Interactions and regulation (reference wiring, genes placed by orthology):
* MPD5_0763 [luxS] is linked to R-THMF (relation type not given).
* MPD5_0087 [nisK] activates MPD5_0088 [nisR] by phosphorylation.
* MPD5_0088 [nisR] induces expression of MPD5_0087 [nisK] and MPD5_0088 [nisR].

Genes:
* MPD5_0763: S-ribosylhomocysteine lyase/autoinducer-2 production protein LuxS [K07173; EC 4.4.1.21]
* MPD5_1229: oligopeptide ABC transporter periplasmic oligopeptide-binding protein OppA [K15580]
* MPD5_1474: oligopeptide ABC transporter periplasmic oligopeptide-binding protein OppA [K15580]
* MPD5_1227: oligopeptide transport system permease OppB [K15581]
* MPD5_1226: oligopeptide transport system permease OppC [K15582]
* MPD5_1225: oligopeptide transport ATP-binding protein OppD [K15583]
* MPD5_1224: oligopeptide transport ATP-binding protein OppF [K10823]
* MPD5_1488: tagatose 1,6-diphosphate aldolase [K01635; EC 4.1.2.40]
* MPD5_1526: tagatose 1,6-diphosphate aldolase [K01635; EC 4.1.2.40]
* MPD5_0732: inner membrane protein translocase component YidC [K03217]
* MPD5_1636: inner membrane protein translocase component YidC [K03217]
* MPD5_0301: preprotein translocase subunit SecE [K03073]
* MPD5_0473: preprotein translocase subunit SecG [K03075]
* MPD5_0140: preprotein translocase secY subunit [K03076]
* MPD5_1239: preprotein translocase subunit YajC [K03210]
* MPD5_1025: protein export cytoplasm protein SecA ATPase RNA helicase [K03070; EC 7.4.2.8]
* MPD5_1580: signal recognition particle receptor protein FtsY [K03110]
* MPD5_0909: signal recognition particle protein [K03106; EC 3.6.5.4]
* MPD5_0087: hypothetical protein [K20487; EC 2.7.13.3]
* MPD5_0088: response regulator [K20488]
